One subsystem of filtered-Reactions.tbl (DriesClose/Validation-PaRMMoSaHN), a genome-scale metabolic model of an organism or community that the file does not name: 35 reactions and 8 genes.

- NAD + Ethanol <-> H+ + NADH + Acetaldehyde in the cytosol. Ethanol:NAD+ oxidoreductase (EC 1.1.1.1), encoded by KDHFCO_12640.
- NAD + Glycerol <-> H+ + NADH + D-Glyceraldehyde in the cytosol. Glycerol:NAD+ oxidoreductase (EC 1.1.1.1), encoded by KDHFCO_01455 or KDHFCO_01865 or KDHFCO_06540 or KDHFCO_10675 or KDHFCO_12640.
- NAD + Retinol <-> H+ + NADH + Retinal in the cytosol. Retinol:NAD+ oxidoreductase (EC 1.1.1.1), encoded by KDHFCO_12640.
- H2O + O2 + Tryptamine -> NH3 + H2O2 + Indoleacetaldehyde in the cytosol. Tryptamine:oxygen oxidoreductase(deaminating)(flavin-containing) (EC 1.4.3.4, 1.4.3.9), encoded by KDHFCO_01180 or KDHFCO_08345 or KDHFCO_08350.
- H+ + NADH + Propanal <-> NAD + Optal in the cytosol. Propane-1,3-diol:NAD+ 1-oxidoreductase (EC 1.1.1.1), encoded by KDHFCO_12640.
- H2O + O2 + Tyramine -> NH3 + H2O2 + 4-Hydroxyphenylacetaldehyde in the cytosol. Tyramine:oxygen oxidoreductase(deaminating)(flavin-containing) (EC 1.4.3.4, 1.4.3.9), encoded by KDHFCO_01180 or KDHFCO_08345 or KDHFCO_08350.
- NAD + Tyrosol <-> H+ + NADH + 4-Hydroxyphenylacetaldehyde in the cytosol. 4-Hydroxyphenylethanol:NAD+ oxidoreductase (EC 1.1.1.1), encoded by KDHFCO_12640.
- H2O + O2 + Aminoacetone -> NH3 + H2O2 + 2-Oxopropanal in the cytosol. Aminoacetone:oxygen oxidoreductase(deaminating)(flavin-containing) (EC 1.4.3.4, 1.4.3.9), encoded by KDHFCO_01180 or KDHFCO_08345 or KDHFCO_08350.
- H2O + O2 + Arterenol -> NH3 + H2O2 + 3,4-Dihydroxymandelaldehyde in the cytosol. 4-[(1R)-2-Amino-1-hydroxyethyl]-1,2-benzenediol:oxygen oxidoreductase(deaminating)(flavin-containing) (EC 1.4.3.4, 1.4.3.9), encoded by KDHFCO_01180 or KDHFCO_08345 or KDHFCO_08350.
- NAD + 3,4-Dihydroxyphenylethyleneglycol <-> H+ + NADH + 3,4-Dihydroxymandelaldehyde in the cytosol. 3,4-Dihydroxyphenylethyleneglycol:NAD+ oxidoreductase (EC 1.1.1.1), encoded by KDHFCO_12640.
- NAD + 2-phenylethanol <-> H+ + NADH + alpha-Tolualdehyde in the cytosol. Phenylethylalcohol:NAD+ oxidoreductase (EC 1.1.1.1), encoded by KDHFCO_12640.
- H2O + O2 + Phenethylamine -> NH3 + H2O2 + alpha-Tolualdehyde in the cytosol. Phenethylamine:oxygen oxidoreductase (deaminating) (EC 1.4.3.4, 1.4.3.9), encoded by KDHFCO_01180 or KDHFCO_08345 or KDHFCO_08350.
- H2O + O2 + Serotonin -> NH3 + H2O2 + 5-Hydroxyindoleacetaldehyde in the cytosol. 5-Hydroxytryptamine:oxygen oxidoreductase(deaminating)(flavin-containing) (EC 1.4.3.4, 1.4.3.9), encoded by KDHFCO_01180 or KDHFCO_08345 or KDHFCO_08350.
- H2O + O2 + L-Adrenaline -> H2O2 + Methanamine + 3,4-Dihydroxymandelaldehyde in the cytosol. 4-[(1R)-1-Hydroxy-2-(methylamino)ethyl]-1,2-benzenediol:oxygen oxidoreductase(deaminating)(flavin-containing) (EC 1.4.3.4, 1.4.3.9), encoded by KDHFCO_01180 or KDHFCO_08345 or KDHFCO_08350.
- H2O + O2 + N-Acetylputrescine -> NH3 + H2O2 + N4-Acetylaminobutanal in the cytosol. N-Acetylputrescine:oxygen oxidoreductase(deaminating)(flavin-containing) (EC 1.4.3.4, 1.4.3.9), encoded by KDHFCO_01180 or KDHFCO_08345 or KDHFCO_08350.
- H2O + O2 + Dopamine -> NH3 + H2O2 + Protocatechuatealdehyde in the cytosol. 4-(2-Aminoethyl)-1,2-benzenediol:oxygen oxidoreductase(deaminating)(flavin-containing) (EC 1.4.3.4, 1.4.3.9), encoded by KDHFCO_01180 or KDHFCO_08345 or KDHFCO_08350.
- H2O + O2 + 3-Methylhistamine -> NH3 + H2O2 + Methylimidazoleacetaldehyde in the cytosol. N-Methylhistamine:oxygen oxidoreductase (deaminating) (copper-containing) (EC 1.4.3.4, 1.4.3.9), encoded by KDHFCO_01180 or KDHFCO_08345 or KDHFCO_08350.
- NAD + 5beta-Cholestane-3alpha,7alpha,26-triol <-> H+ + NADH + 3alpha,7alpha-Dihydroxy-5beta-cholestan-26-al in the cytosol. rxn03282 (EC 1.1.1.1), encoded by KDHFCO_12640.
- H2O + O2 + 3-Methoxytyramine -> NH3 + H2O2 + 3-Methoxy-4-hydroxyphenylacetaldehyde in the cytosol. 3-Methoxytyramine:oxygen oxidoreductase (deaminating) (copper-containing) (EC 1.4.3.4, 1.4.3.9), encoded by KDHFCO_01180 or KDHFCO_08345 or KDHFCO_08350.
- H2O + O2 + L-Normetanephrine -> NH3 + H2O2 + 3-Methoxy-4-hydroxyphenylglycolaldehyde in the cytosol. L-Normetanephrine:oxygen oxidoreductase (deaminating) (copper-containing) (EC 1.4.3.4, 1.4.3.9), encoded by KDHFCO_01180 or KDHFCO_08345 or KDHFCO_08350.
- H2O + O2 + L-Metanephrine -> H2O2 + Methanamine + 3-Methoxy-4-hydroxyphenylglycolaldehyde in the cytosol. L-Metanephrine:oxygen oxidoreductase (deaminating) (flavin-containing) (EC 1.4.3.4, 1.4.3.9), encoded by KDHFCO_01180 or KDHFCO_08345 or KDHFCO_08350.
- O2 + 3-Hydroxykynurenamine -> NH3 + H2O2 + Quinoline-4,8-diol in the cytosol. 3-Hydroxykynurenamine:oxygen oxidoreductase(deaminating)(flavin-containing) (EC 1.4.3.4, 1.4.3.9), encoded by KDHFCO_01180 or KDHFCO_08345 or KDHFCO_08350.
- O2 + 5-Hydroxykynurenamine -> NH3 + H2O2 + Quinoline-4,6-diol in the cytosol. 5-Hydroxykynurenamine:oxygen oxidoreductase(deaminating)(flavin-containing) (EC 1.4.3.4, 1.4.3.9), encoded by KDHFCO_01180 or KDHFCO_08345 or KDHFCO_08350.
- NAD + Isoamyl alcohol <-> H+ + NADH + 3-Methylbutanal in the cytosol. 3-Methylbutanol:NAD(P) oxidoreductase (EC 1.1.1.1), encoded by KDHFCO_12640.
- NAD + 1-Naphthalenemethanol <-> H+ + NADH + 1-Naphthaldehyde in the cytosol. 1-hydroxymethylnaphthalene:NAD+ oxidoreductase (EC 1.1.1.1), encoded by KDHFCO_12640.
- NAD + (2-Naphthyl)methanol <-> H+ + NADH + 2-Naphthaldehyde in the cytosol. (2-naphthyl)methanol:NAD+ oxidoreductase (EC 1.1.1.1), encoded by KDHFCO_12640.
- H+ + NADH + Chloral hydrate -> H2O + NAD + Trichloroethanol in the cytosol. Trichloroethanol:NAD+ oxidoreductase (EC 1.1.1.1), encoded by KDHFCO_12640.
- H+ + NADH + Aldophosphamide <-> NAD + Alcophosphamide in the cytosol. alcophosphamide:NAD+ oxidoreductase (EC 1.1.1.1), encoded by KDHFCO_12640.
- NAD + 2-Phenyl-1,3-propanediol monocarbamate <-> H+ + NADH + 3-Carbamoyl-2-phenylpropionaldehyde in the cytosol. 2-phenyl-1,3-propanediol monocarbamate:NAD+ oxidoreductase (EC 1.1.1.1), encoded by KDHFCO_12640.
- NAD + 4-Hydroxy-5-phenyltetrahydro-1,3-oxazin-2-one <-> H+ + NADH + 5-Phenyl-1,3-oxazinane-2,4-dione in the cytosol. 4-hydroxy-5-phenyltetrahydro-1,3-oxazin-2-one:NAD+ oxidoreductase (EC 1.1.1.1), encoded by KDHFCO_12640.
- H2O + O2 + Didemethylcitalopram -> NH3 + H2O2 + Citalopram aldehyde in the cytosol. didemethylcitalopram:oxygen oxidoreductase(deaminating)(flavin-containing) (EC 1.4.3.4, 1.4.3.9), encoded by KDHFCO_01180 or KDHFCO_08345 or KDHFCO_08350.
- H2O + O2 + Citalopram -> H2O2 + Citalopram aldehyde + (CH3)2NH in the cytosol. Citalopram:oxygen oxidoreductase(deaminating)(flavin-containing) (EC 1.4.3.4, 1.4.3.9), encoded by KDHFCO_01180 or KDHFCO_08345 or KDHFCO_08350.
- H2O + O2 + Demethylcitalopram -> H2O2 + Methanamine + Citalopram aldehyde in the cytosol. Demethylcitalopram:oxygen oxidoreductase(deaminating)(flavin-containing) (EC 1.4.3.4, 1.4.3.9), encoded by KDHFCO_01180 or KDHFCO_08345 or KDHFCO_08350.
- NAD + trans-3-Chloro-2-propene-1-ol <-> H+ + NADH + 3-Chloroallyl aldehyde in the cytosol. trans-3-Chloro-2-propene-1-ol:NAD+ oxidoreductase (EC 1.1.1.1), encoded by KDHFCO_12640.
- NAD + cis-3-Chloro-2-propene-1-ol <-> H+ + NADH + cis-3-Chloroallyl aldehyde in the cytosol. cis-3-Chloro-2-propene-1-ol:NAD+ oxidoreductase (EC 1.1.1.1), encoded by KDHFCO_12640.

Genes: KDHFCO_12640, KDHFCO_01455, KDHFCO_01865, KDHFCO_06540, KDHFCO_10675, KDHFCO_01180, KDHFCO_08345, KDHFCO_08350

Subsystem: salidroside biosynthesis